Nitrogen metabolism in Campylobacter jejuni subsp. jejuni 00-2538
Subsystem of 1380768.3 (emmamglass/PATHGENN), a genome-scale metabolic model of Campylobacter jejuni subsp. jejuni 00-2538. It holds 6 reactions and 11 genes.
The model file names no subsystems; reactions are grouped by the subsystem or pathway that their identifiers have in BiGG, VMH, KEGG or MetaCyc, so a group may be only a fragment of its pathway.
Identifiers like cju:C8J_1276 are KEGG genes, often of other species, which seem to stand in for this genome's matching genes.

1. ammonia:ferricytochrome-c oxidoreductase, EC 1.7.2.2
   2 H2O + NH3 + 6 Cytochrome c3+ ⇌ Nitrite + 7 H+ + 6 Cytochrome c2+  (cytosol)
   Genes: cje:Cj1357c or cju:C8J_1276

2. ammonium-hydroxide:NADP+ oxidoreductase, EC 1.7.1.4
   3 NADH + 4 H+ + Nitrite → NH4OH + H2O + 3 NAD  (cytosol)
   Genes: splu:LK06_009210 or aprs:BI364_15200

3. ethylnitronate:oxygen 2-oxidoreductase (nitrite-forming), EC 1.13.12.16
   Ethylnitronate + O2 + H+ + FMNH2 ⇌ H2O + FMN + Acetaldehyde + Nitrite  (cytosol)
   Genes: cje:Cj1270c

4. reduced ferredoxin:dinitrogen oxidoreductase (ATP-hydrolysing), EC 1.18.6.1
   N2 + 16 H2O + 16 ATP + 8 Reducedferredoxin ⇌ H2 + 16 ADP + 16 Phosphate + 2 NH3 + 6 H+ + 8 Oxidizedferredoxin  (cytosol)
   Genes: ctyk:CTK_C16040 or mae:Maeo_0506

5. Nitrile aminohydrolase, EC 3.5.5.1, 3.5.5.2, 3.5.5.5
   R-CN + 2 H2O ⇌ NH3 + Carboxylic acid  (cytosol)
   Genes: cji:CJSA_0999

6. ATP:carbamate phosphotransferase, EC 2.7.2.2
   Carbamate + ATP ⇌ ADP + Carbamoylphosphate  (cytosol)
   Genes: cjej:N564_00263 or cje:Cj1494c or haxi:HAALTHF_04080n